SRR9219937.asm1 (Gibbons-Lab/2021_microbiome_course_data): Secondary transporters
Organism: an organism or community that the file does not name
7 reactions and 10 genes.
The model file names no subsystems; reactions are grouped by the subsystem or pathway that their identifiers have in BiGG, VMH, KEGG or MetaCyc, so a group may be only a fragment of its pathway.

- Calcium [cytosol] + Sodium [extracellular space] <=> Calcium [extracellular space] + Sodium [cytosol]. CAt6, encoded by k141_141_124.
- 2-Dehydro-3-deoxy-D-gluconate [extracellular space] + H+ [extracellular space] => 2-Dehydro-3-deoxy-D-gluconate [cytosol] + H+ [cytosol]. 2-dehydro-3-deoxy-D-gluconate transport via proton symport, reversible, encoded by k141_1_59.
- H+ [extracellular space] + Sodium [extracellular space] => H+ [cytosol] + Sodium [cytosol]. NAt6, encoded by k141_167_43 or k141_52_27.
- H+ [extracellular space] + D-Sorbitol [extracellular space] => H+ [cytosol] + D-Sorbitol [cytosol]. D sorbitol transport in via proton symport, encoded by k141_97_63.
- Uracil [extracellular space] + Xanthine [extracellular space] => Uracil [cytosol] + Xanthine [cytosol]. XANt3, encoded by k141_19_3.
- L-Aspartate [extracellular space] + Sodium [extracellular space] => L-Aspartate [cytosol] + Sodium [cytosol]. Major Facilitator(MFS) TCDB:2.A.18.6.3, encoded by k141_180_68 or k141_216_46 or k141_97_59.
- Sodium [extracellular space] + Phosphate [extracellular space] => Sodium [cytosol] + Phosphate [cytosol]. Major Facilitator(MFS) TCDB:2.A.1.14.6, encoded by k141_216_107.